palmitoleate biosynthesis I (from (5Z)-dodec-5-enoate) in Hyphomicrobium nitrativorans
Subsystem of Hyphomicrobium-nitrativorans (paromita98/RECONSTRUCTION-OF-GENOME-SCALE-METABOLIC-MODEL), a genome-scale metabolic model of Hyphomicrobium nitrativorans. It holds 63 reactions and 15 genes.

1. Dodecanoyl-[acyl-carrier protein]:malonyl-CoA C-acyltransferase(decarboxylating, oxoacyl- and enoyl-reducing), EC 1.3.1.9
   H+ + NADH + (2E)-Dodecenoyl-[acp] => NAD + Dodecanoyl-ACP  (cytosol)
   Genes: NC_022997_1_1718990_1718232 or NC_022997_1_199452_198685 or NC_022997_1_2238849_2237194
   KEGG R04724; MetaNetX MNXR109080

2. dodecanoyl-[acyl-carrier-protein]:malonyl-[acyl-carrier-protein] C-acyltransferase (decarboxylating), EC 2.3.1.179, 2.3.1.41
   H+ + Dodecanoyl-ACP + Malonyl-acyl-carrierprotein- => CO2 + 3-oxotetradecanoyl-acp + ACP  (cytosol)
   Genes: NC_022997_1_123013_123939 or NC_022997_1_1534510_1533278 or NC_022997_1_1538141_1536915 or NC_022997_1_200861_199635 or NC_022997_1_2238849_2237194 or NC_022997_1_2355438_2354185 or NC_022997_1_2397655_2396450 or NC_022997_1_3538040_3537075 or NC_022997_1_964286_963027
   KEGG R04726; MetaNetX MNXR109082

3. (3R)-3-Hydroxytetradecanoyl-[acyl-carrier-protein]:NADP+ oxidoreductase, EC 1.1.1.100
   NADP + HMA <=> H+ + NADPH + 3-oxotetradecanoyl-acp  (cytosol)
   Genes: NC_022997_1_2238849_2237194 or NC_022997_1_2357019_2356279
   KEGG R04566; MetaNetX MNXR94944

4. Dodecanoyl-[acyl-carrier-protein] hydrolase, EC 3.1.2.21
   H2O + Dodecanoyl-ACP => H+ + ACP + ddca  (cytosol)
   Genes: NC_022997_1_1657928_1660060 or NC_022997_1_739528_737252
   KEGG R04014; MetaNetX MNXR108591

5. (3R)-3-Hydroxybutanoyl-[acyl-carrier-protein] hydro-lyase, EC 4.2.1.59, 4.2.1.58, 4.2.1.60, 4.2.1.61
   (R)-3-Hydroxybutanoyl-[acyl-carrier protein] => H2O + But-2-enoyl-[acyl-carrier protein]  (cytosol)
   Genes: NC_022997_1_201455_200946
   KEGG R04428; MetaNetX MNXR94886

6. Butyryl-[acyl-carrier protein]:malonyl-CoA C-acyltransferase(decarboxylating, oxoacyl- and enoyl-reducing), EC 1.3.1.9
   H+ + NADH + But-2-enoyl-[acyl-carrier protein] => NAD + Butyryl-ACP  (cytosol)
   Genes: NC_022997_1_1718990_1718232 or NC_022997_1_199452_198685 or NC_022997_1_2238849_2237194
   KEGG R04429; MetaNetX MNXR108883

7. butyryl-[acyl-carrier protein]:malonyl-[acyl-carrier-protein] C-acyltransferase (decarboxylating), EC 2.3.1.179, 2.3.1.41
   H+ + Butyryl-ACP + Malonyl-acyl-carrierprotein- => CO2 + 3-Oxohexanoyl-[acp] + ACP  (cytosol)
   Genes: NC_022997_1_123013_123939 or NC_022997_1_1534510_1533278 or NC_022997_1_1538141_1536915 or NC_022997_1_200861_199635 or NC_022997_1_2238849_2237194 or NC_022997_1_2355438_2354185 or NC_022997_1_2397655_2396450 or NC_022997_1_3538040_3537075 or NC_022997_1_964286_963027
   KEGG R04952; MetaNetX MNXR109245

8. (3R)-3-Hydroxyhexanoyl-[acyl-carrier-protein]:NADP+ oxidoreductase, EC 1.1.1.100
   NADP + D-3-Hydroxyhexanoyl-[acp] <=> H+ + NADPH + 3-Oxohexanoyl-[acp]  (cytosol)
   Genes: NC_022997_1_2238849_2237194 or NC_022997_1_2357019_2356279
   KEGG R04953; MetaNetX MNXR94952

9. 3-hydroxyacyl-[acyl-carrier-protein] dehydratase (n-C4:0), EC 4.2.1.59, 4.2.1.58, 4.2.1.60, 4.2.1.61
   (R)-3-Hydroxyacyl-[acyl-carrier protein] <=> H2O + But-2-enoyl-[acyl-carrier protein]  (cytosol)
   Genes: NC_022997_1_201455_200946

10. (3R)-3-Hydroxybutanoyl-[acyl-carrier-protein] hydro-lyase, EC 4.2.1.59, 4.2.1.58, 4.2.1.60, 4.2.1.61
   D-3-Hydroxyhexanoyl-[acp] <=> H2O + (2E)-Hexenoyl-[acp]  (cytosol)
   Genes: NC_022997_1_201455_200946 or NC_022997_1_2238849_2237194
   KEGG R04954; MetaNetX MNXR94887

11. Hexanoyl-[acyl-carrier protein]:malonyl-CoA C-acyltransferase(decarboxylating, oxoacyl- and enoyl-reducing), EC 1.3.1.9
   H+ + NADH + (2E)-Hexenoyl-[acp] => NAD + Hexanoyl-ACP  (cytosol)
   Genes: NC_022997_1_1718990_1718232 or NC_022997_1_199452_198685 or NC_022997_1_2238849_2237194
   KEGG R04955; MetaNetX MNXR109246

12. hexanoyl-[acyl-carrier protein]:malonyl-[acyl-carrier-protein] C-acyltransferase (decarboxylating), EC 2.3.1.179, 2.3.1.41
   H+ + Hexanoyl-ACP + Malonyl-acyl-carrierprotein- => CO2 + 3-oxooctanoyl-acp + ACP  (cytosol)
   Genes: NC_022997_1_123013_123939 or NC_022997_1_1534510_1533278 or NC_022997_1_1538141_1536915 or NC_022997_1_200861_199635 or NC_022997_1_2238849_2237194 or NC_022997_1_2355438_2354185 or NC_022997_1_2397655_2396450 or NC_022997_1_3538040_3537075 or NC_022997_1_964286_963027
   KEGG R04957; MetaNetX MNXR109248

13. (3R)-3-Hydroxyoctanoyl-[acyl-carrier-protein]:NADP+ oxidoreductase, EC 1.1.1.100
   NADP + (R)-3-Hydroxyoctanoyl-[acyl-carrier protein] <=> H+ + NADPH + 3-oxooctanoyl-acp  (cytosol)
   Genes: NC_022997_1_2238849_2237194 or NC_022997_1_2357019_2356279
   KEGG R04536; MetaNetX MNXR94953

14. (3R)-3-Hydroxypalmitoyl-[acyl-carrier-protein] hydro-lyase, EC 4.2.1.59, 4.2.1.58, 4.2.1.60, 4.2.1.61
   R-3-hydroxypalmitoyl-acyl-carrierprotein- <=> H2O + (2E)-Hexadecenoyl-[acp]  (cytosol)
   Genes: NC_022997_1_201455_200946 or NC_022997_1_2238849_2237194
   KEGG R04544; MetaNetX MNXR94881

15. Hexadecanoyl-[acyl-carrier protein]:malonyl-CoA C-acyltransferase(decarboxylating, oxoacyl- and enoyl-reducing), EC 1.3.1.9
   H+ + NADH + (2E)-Hexadecenoyl-[acp] => NAD + hexadecanoyl-acp  (cytosol)
   Genes: NC_022997_1_1718990_1718232 or NC_022997_1_199452_198685 or NC_022997_1_2238849_2237194
   KEGG R04969; MetaNetX MNXR109258

16. trans hexadecenoyl-[acp] reductase, EC 1.3.1.9
   H+ + NADH + (2E)-Hexadecenoyl-[acp] => NAD + Palmitoyl-ACP  (cytosol)
   Genes: NC_022997_1_1718990_1718232 or NC_022997_1_199452_198685

17. 3-oxoacyl-[acyl-carrier-protein] synthase (n-C18:0), EC 2.3.1.179, 2.3.1.41
   H+ + Malonyl-acyl-carrierprotein- + Palmitoyl-ACP => CO2 + ACP + 3-Oxooctadecanoyl-[acyl-carrier protein]  (cytosol)
   Genes: NC_022997_1_1534510_1533278 or NC_022997_1_1538141_1536915 or NC_022997_1_200861_199635 or NC_022997_1_2355438_2354185 or NC_022997_1_2397655_2396450 or NC_022997_1_964286_963027

18. 3-oxoacyl-[acyl-carrier-protein] reductase (n-C18:0), EC 1.1.1.100
   H+ + NADPH + 3-Oxooctadecanoyl-[acyl-carrier protein] <=> NADP + R-3-Hydroxyoctadecanoyl-acyl-carrierprotein-  (cytosol)
   Genes: NC_022997_1_2357019_2356279

19. 3-hydroxyacyl-[acyl-carrier-protein] dehydratase (n-C18:0), EC 4.2.1.59, 4.2.1.58, 4.2.1.60, 4.2.1.61
   R-3-Hydroxyoctadecanoyl-acyl-carrierprotein- => H2O + trans-octadec-2-enoyl-[acyl-carrier protein]  (cytosol)
   Genes: NC_022997_1_201455_200946
   KEGG R07764; MetaNetX MNXR94883

20. (3R)-3-Hydroxybutanoyl-[acyl-carrier-protein] hydro-lyase, EC 4.2.1.59, 4.2.1.58, 4.2.1.60, 4.2.1.61
   (R)-3-Hydroxyoctanoyl-[acyl-carrier protein] => H2O + (2E)-Octenoyl-[acp]  (cytosol)
   Genes: NC_022997_1_201455_200946 or NC_022997_1_2238849_2237194
   KEGG R04537; MetaNetX MNXR94888

21. Octanoyl-[acyl-carrier protein]:malonyl-CoA C-acyltransferase(decarboxylating, oxoacyl- and enoyl-reducing), EC 1.3.1.9
   H+ + NADH + (2E)-Octenoyl-[acp] => NAD + Octanoyl-ACP  (cytosol)
   Genes: NC_022997_1_1718990_1718232 or NC_022997_1_199452_198685 or NC_022997_1_2238849_2237194
   KEGG R04958; MetaNetX MNXR109249

22. Octanoyl-[acyl-carrier protein]:malonyl-[acyl-carrier-protein] C-acyltransferase (decarboxylating), EC 2.3.1.179, 2.3.1.41
   H+ + Octanoyl-ACP + Malonyl-acyl-carrierprotein- => CO2 + 3-oxodecanoyl-acp + ACP  (cytosol)
   Genes: NC_022997_1_123013_123939 or NC_022997_1_1534510_1533278 or NC_022997_1_1538141_1536915 or NC_022997_1_200861_199635 or NC_022997_1_2238849_2237194 or NC_022997_1_2355438_2354185 or NC_022997_1_2397655_2396450 or NC_022997_1_3538040_3537075 or NC_022997_1_964286_963027
   KEGG R04960; MetaNetX MNXR109251

23. (3R)-3-Hydroxydecanoyl-[acyl-carrier-protein]:NADP+ oxidoreductase, EC 1.1.1.100
   H+ + NADPH + 3-oxodecanoyl-acp => NADP + (R)-3-Hydroxydecanoyl-[acyl-carrier protein]  (cytosol)
   Genes: NC_022997_1_2238849_2237194 or NC_022997_1_2357019_2356279
   KEGG R04534; MetaNetX MNXR94941

24. (3R)-3-Hydroxybutanoyl-[acyl-carrier-protein] hydro-lyase, EC 4.2.1.59, 4.2.1.58, 4.2.1.60, 4.2.1.61
   (R)-3-Hydroxydecanoyl-[acyl-carrier protein] <=> H2O + (2E)-Decenoyl-[acp]  (cytosol)
   Genes: NC_022997_1_201455_200946 or NC_022997_1_2238849_2237194
   KEGG R04535; MetaNetX MNXR94876

25. Decanoyl-[acyl-carrier protein]:malonyl-CoA C-acyltransferase(decarboxylating, oxoacyl- and enoyl-reducing), EC 1.3.1.9
   H+ + NADH + (2E)-Decenoyl-[acp] => NAD + Decanoyl-ACP  (cytosol)
   Genes: NC_022997_1_1718990_1718232 or NC_022997_1_199452_198685 or NC_022997_1_2238849_2237194
   KEGG R04961; MetaNetX MNXR109252

26. Decanoyl-[acyl-carrier protein]:malonyl-[acyl-carrier-protein] C-acyltransferase (decarboxylating), EC 2.3.1.179, 2.3.1.41
   H+ + Decanoyl-ACP + Malonyl-acyl-carrierprotein- => CO2 + 3-oxododecanoyl-acp + ACP  (cytosol)
   Genes: NC_022997_1_123013_123939 or NC_022997_1_1534510_1533278 or NC_022997_1_1538141_1536915 or NC_022997_1_200861_199635 or NC_022997_1_2238849_2237194 or NC_022997_1_2355438_2354185 or NC_022997_1_2397655_2396450 or NC_022997_1_3538040_3537075 or NC_022997_1_964286_963027
   KEGG R04963; MetaNetX MNXR109254

27. (3R)-3-Hydroxydodecanoyl-[acyl-carrier-protein]:NADP+ oxidoreductase, EC 1.1.1.100
   NADP + D-3-Hydroxydodecanoyl-[acp] <=> H+ + NADPH + 3-oxododecanoyl-acp  (cytosol)
   Genes: NC_022997_1_2238849_2237194 or NC_022997_1_2357019_2356279
   KEGG R04964; MetaNetX MNXR94942

28. fatty-acyl-ACP hydrolase, EC 3.1.2.14
   H2O + Decanoyl-ACP => H+ + ACP + Decanoate  (cytosol)
   KEGG R08158; MetaNetX MNXR111735

29. fatty-acyl-ACP hydrolase, EC 3.1.2.14
   H2O + Octanoyl-ACP => H+ + ACP + octanoate  (cytosol)
   KEGG R08157; MetaNetX MNXR111734

30. (3R)-3-Hydroxypalmitoyl-[acyl-carrier-protein] hydro-lyase, EC 4.2.1.59, 4.2.1.58, 4.2.1.60, 4.2.1.61
   HMA <=> H2O + (2E)-Tetradecenoyl-[acp]  (cytosol)
   Genes: NC_022997_1_201455_200946 or NC_022997_1_2238849_2237194
   KEGG R04568; MetaNetX MNXR94879

31. Tetradecanoyl-[acyl-carrier protein]:malonyl-CoA C-acyltransferase(decarboxylating, oxoacyl- and enoyl-reducing), EC 1.3.1.9
   H+ + NADH + (2E)-Tetradecenoyl-[acp] => NAD + Myristoyl-ACP  (cytosol)
   Genes: NC_022997_1_1718990_1718232 or NC_022997_1_199452_198685 or NC_022997_1_2238849_2237194
   KEGG R04966; MetaNetX MNXR109255

32. Tetradecanoyl-[acyl-carrier protein]:malonyl-[acyl-carrier-protein] C-acyltransferase (decarboxylating), EC 2.3.1.179, 2.3.1.41
   H+ + Myristoyl-ACP + Malonyl-acyl-carrierprotein- => CO2 + 3-oxohexadecanoyl-acp + ACP  (cytosol)
   Genes: NC_022997_1_123013_123939 or NC_022997_1_1534510_1533278 or NC_022997_1_1538141_1536915 or NC_022997_1_200861_199635 or NC_022997_1_2238849_2237194 or NC_022997_1_2355438_2354185 or NC_022997_1_2397655_2396450 or NC_022997_1_3538040_3537075 or NC_022997_1_964286_963027
   KEGG R04968; MetaNetX MNXR109257

33. (3R)-3-Hydroxypalmitoyl-[acyl-carrier-protein]:NADP+ oxidoreductase, EC 1.1.1.100
   NADP + R-3-hydroxypalmitoyl-acyl-carrierprotein- <=> H+ + NADPH + 3-oxohexadecanoyl-acp  (cytosol)
   Genes: NC_022997_1_2238849_2237194 or NC_022997_1_2357019_2356279
   KEGG R04543; MetaNetX MNXR94946

34. fatty-acyl-ACP hydrolase, EC 3.1.2.14
   H2O + Myristoyl-ACP => H+ + ACP + Myristic acid  (cytosol)
   KEGG R08159; MetaNetX MNXR111736

35. (3R)-3-Hydroxybutanoyl-[acyl-carrier protein]:NADP+ oxidoreductase, EC 1.1.1.100
   NADP + (R)-3-Hydroxybutanoyl-[acyl-carrier protein] <=> H+ + NADPH + Acetoacetyl-ACP  (cytosol)
   Genes: NC_022997_1_2238849_2237194 or NC_022997_1_2357019_2356279
   KEGG R04533; MetaNetX MNXR94951

36. acyl-[acyl-carrier-protein]:NAD+ oxidoreductase, EC 1.3.1.9
   H+ + NADH + trans-2,3-Dehydroacyl-[acyl-carrier protein] => NAD + Acyl-[acyl-carrier protein]  (cytosol)
   Genes: NC_022997_1_1718990_1718232 or NC_022997_1_199452_198685
   KEGG R01403; MetaNetX MNXR106970

37. (3R)-3-Hydroxypalmitoyl-[acyl-carrier protein] hydro-lyase, EC 4.2.1.59, 4.2.1.58, 4.2.1.60, 4.2.1.61
   R-3-hydroxypalmitoyl-acyl-carrierprotein- <=> H2O + 2-Hexadecenoyl-[acyl-carrier protein]  (cytosol)
   Genes: NC_022997_1_201455_200946

38. rxn07579, EC 1.3.1.9
   H+ + NADH + (2E)-Octadecenoyl-[acp] => NAD + Stearoyl-[acyl-carrier protein]  (cytosol)
   Genes: NC_022997_1_1718990_1718232 or NC_022997_1_199452_198685
   KEGG R07765; MetaNetX MNXR111353

39. RXN-9548, EC 3.1.2.14
   H2O + Stearoyl-[acyl-carrier protein] => H+ + ACP + ocdca  (cytosol)

40. 3-oxoacyl-[acyl-carrier-protein] synthase (n-C12:1), EC 2.3.1.179, 2.3.1.41
   H+ + Malonyl-acyl-carrierprotein- + cis-dec-3-enoyl-[acyl-carrier protein] => CO2 + ACP + 3-oxo-cis-dodec-5-enoyl-[acyl-carrier protein]  (cytosol)
   Genes: NC_022997_1_1534510_1533278 or NC_022997_1_1538141_1536915 or NC_022997_1_200861_199635 or NC_022997_1_2355438_2354185 or NC_022997_1_2397655_2396450 or NC_022997_1_964286_963027

41. 3-oxoacyl-[acyl-carrier-protein] reductase (n-C12:1), EC 1.1.1.100
   H+ + NADPH + 3-oxo-cis-dodec-5-enoyl-[acyl-carrier protein] <=> NADP + (R)-3-hydroxy-cis-dodec-5-enoyl-[acyl-carrier protein]  (cytosol)
   Genes: NC_022997_1_2357019_2356279

42. 3-hydroxyacyl-[acyl-carrier-protein] dehydratase (n-C12:1), EC 4.2.1.59, 4.2.1.58, 4.2.1.60, 4.2.1.61
   (R)-3-hydroxy-cis-dodec-5-enoyl-[acyl-carrier protein] => H2O + trans-3-cis-5-dodecenoyl-[acyl-carrier protein]  (cytosol)
   Genes: NC_022997_1_201455_200946

43. enoyl-[acyl-carrier-protein] reductase (NADH) (n-C12:1), EC 1.3.1.9
   H+ + NADH + trans-3-cis-5-dodecenoyl-[acyl-carrier protein] <=> NAD + cis-dodec-5-enoyl-[acyl-carrier protein]  (cytosol)
   Genes: NC_022997_1_1718990_1718232 or NC_022997_1_199452_198685

44. 3-oxoacyl-[acyl-carrier-protein] synthase (n-C14:1), EC 2.3.1.179, 2.3.1.41
   H+ + Malonyl-acyl-carrierprotein- + cis-dodec-5-enoyl-[acyl-carrier protein] => CO2 + ACP + 3-oxo-cis-myristol-7-eoyl-[acyl-carrier protein]  (cytosol)
   Genes: NC_022997_1_1534510_1533278 or NC_022997_1_1538141_1536915 or NC_022997_1_200861_199635 or NC_022997_1_2355438_2354185 or NC_022997_1_2397655_2396450 or NC_022997_1_964286_963027

45. 3-oxoacyl-[acyl-carrier-protein] reductase (n-C14:1), EC 1.1.1.100
   H+ + NADPH + 3-oxo-cis-myristol-7-eoyl-[acyl-carrier protein] <=> NADP + (R)-3-hydroxy-cis-myristol-7-eoyl-[acyl-carrier protein]  (cytosol)
   Genes: NC_022997_1_2357019_2356279

46. 3-hydroxyacyl-[acyl-carrier-protein] dehydratase (n-C14:1), EC 4.2.1.59, 4.2.1.58, 4.2.1.60, 4.2.1.61
   (R)-3-hydroxy-cis-myristol-7-eoyl-[acyl-carrier protein] => H2O + trans-3-cis-7-myristoleoyl-[acyl-carrier protein]  (cytosol)
   Genes: NC_022997_1_201455_200946

47. enoyl-[acyl-carrier-protein] reductase (NADH) (n-C14:1), EC 1.3.1.9
   H+ + NADH + trans-3-cis-7-myristoleoyl-[acyl-carrier protein] <=> NAD + Tetradecenoyl-ACP  (cytosol)
   Genes: NC_022997_1_1718990_1718232 or NC_022997_1_199452_198685

48. 3-oxoacyl-[acyl-carrier-protein] synthase (n-C16:1), EC 2.3.1.179, 2.3.1.41
   H+ + Malonyl-acyl-carrierprotein- + Tetradecenoyl-ACP => CO2 + ACP + 3-oxo-cis-palm-9-eoyl-[acyl-carrier protein]  (cytosol)
   Genes: NC_022997_1_1534510_1533278 or NC_022997_1_1538141_1536915 or NC_022997_1_200861_199635 or NC_022997_1_2355438_2354185 or NC_022997_1_2397655_2396450 or NC_022997_1_964286_963027

49. 3-oxoacyl-[acyl-carrier-protein] reductase (n-C16:1), EC 1.1.1.100
   H+ + NADPH + 3-oxo-cis-palm-9-eoyl-[acyl-carrier protein] <=> NADP + (R)-3-hydroxy-cis-palm-9-eoyl-[acyl-carrier protein]  (cytosol)
   Genes: NC_022997_1_2357019_2356279

50. 3-hydroxyacyl-[acyl-carrier-protein] dehydratase (n-C16:1), EC 4.2.1.59, 4.2.1.58, 4.2.1.60, 4.2.1.61
   (R)-3-hydroxy-cis-palm-9-eoyl-[acyl-carrier protein] => H2O + trans-3-cis-9-palmitoleoyl-[acyl-carrier protein]  (cytosol)
   Genes: NC_022997_1_201455_200946

51. enoyl-[acyl-carrier-protein] reductase (NADH) (n-C16:1), EC 1.3.1.9
   H+ + NADH + trans-3-cis-9-palmitoleoyl-[acyl-carrier protein] <=> NAD + Hexadecenoyl-ACP  (cytosol)
   Genes: NC_022997_1_1718990_1718232 or NC_022997_1_199452_198685

52. 3-oxoacyl-[acyl-carrier-protein] synthase (n-C18:1), EC 2.3.1.179, 2.3.1.41
   H+ + Malonyl-acyl-carrierprotein- + Hexadecenoyl-ACP => CO2 + ACP + 3-oxo-cis-vacc-11-enoyl-[acyl-carrier protein]  (cytosol)
   Genes: NC_022997_1_1534510_1533278 or NC_022997_1_1538141_1536915 or NC_022997_1_200861_199635 or NC_022997_1_2355438_2354185 or NC_022997_1_2397655_2396450 or NC_022997_1_964286_963027

53. 3-oxoacyl-[acyl-carrier-protein] reductase (n-C18:1), EC 1.1.1.100
   H+ + NADPH + 3-oxo-cis-vacc-11-enoyl-[acyl-carrier protein] <=> NADP + (R)-3-hydroxy-cis-vacc-11-enoyl-[acyl-carrier protein]  (cytosol)
   Genes: NC_022997_1_2357019_2356279

54. 3-hydroxyacyl-[acyl-carrier-protein] dehydratase (n-C18:1), EC 4.2.1.59, 4.2.1.58, 4.2.1.60, 4.2.1.61
   (R)-3-hydroxy-cis-vacc-11-enoyl-[acyl-carrier protein] => H2O + trans-3-cis-11-vacceoyl-[acyl-carrier protein]  (cytosol)
   Genes: NC_022997_1_201455_200946

55. enoyl-[acyl-carrier-protein] reductase (NADH) (n-C18:1), EC 1.3.1.9
   H+ + NADH + trans-3-cis-11-vacceoyl-[acyl-carrier protein] <=> NAD + Octadecenoyl-ACP  (cytosol)
   Genes: NC_022997_1_1718990_1718232 or NC_022997_1_199452_198685

56. fatty-acyl-ACP hydrolase, EC 3.1.2.14
   H2O + Octadecanoyl-ACP => H+ + ACP + ocdca  (cytosol)

57. b-ketoacyl synthetase (Iso-C14:0), EC 2.3.1.179, 2.3.1.41
   12 H+ + 8 NADPH + 4 Malonyl-acyl-carrierprotein- + Iso-C6:0 ACP => 4 CO2 + 4 H2O + 8 NADP + 4 ACP + Iso-C14:0 ACP  (cytosol)
   Genes: NC_022997_1_1534510_1533278 or NC_022997_1_1538141_1536915 or NC_022997_1_200861_199635 or NC_022997_1_2355438_2354185 or NC_022997_1_2397655_2396450 or NC_022997_1_964286_963027

58. b-ketoacyl synthetase (Iso-C15:0), EC 2.3.1.179, 2.3.1.41
   12 H+ + 8 NADPH + 4 Malonyl-acyl-carrierprotein- + Iso-C7:0 ACP => 4 CO2 + 4 H2O + 8 NADP + 4 ACP + iso-C15:0 ACP  (cytosol)
   Genes: NC_022997_1_1534510_1533278 or NC_022997_1_1538141_1536915 or NC_022997_1_200861_199635 or NC_022997_1_2355438_2354185 or NC_022997_1_2397655_2396450 or NC_022997_1_964286_963027

59. b-ketoacyl synthetase (C15:0), EC 2.3.1.179, 2.3.1.41
   15 H+ + 10 NADPH + 5 Malonyl-acyl-carrierprotein- + Fatty Acid (n-C5:0 ACP) => 5 CO2 + 5 H2O + 10 NADP + 5 ACP + pentadecanoyl-ACP (n-C15:0ACP)  (cytosol)
   Genes: NC_022997_1_1534510_1533278 or NC_022997_1_1538141_1536915 or NC_022997_1_200861_199635 or NC_022997_1_2355438_2354185 or NC_022997_1_2397655_2396450 or NC_022997_1_964286_963027

60. b-ketoacyl synthetase (Iso-C16:0), EC 2.3.1.179, 2.3.1.41
   15 H+ + 10 NADPH + 5 Malonyl-acyl-carrierprotein- + Iso-C6:0 ACP => 5 CO2 + 5 H2O + 10 NADP + 5 ACP + Iso-C16:0 ACP  (cytosol)
   Genes: NC_022997_1_1534510_1533278 or NC_022997_1_1538141_1536915 or NC_022997_1_200861_199635 or NC_022997_1_2355438_2354185 or NC_022997_1_2397655_2396450 or NC_022997_1_964286_963027

61. b-ketoacyl synthetase (C17:0), EC 2.3.1.179, 2.3.1.41
   18 H+ + 12 NADPH + 6 Malonyl-acyl-carrierprotein- + Fatty Acid (n-C5:0 ACP) => 6 CO2 + 6 H2O + 12 NADP + 6 ACP + heptadecanoyl-ACP (n-C17:0ACP)  (cytosol)
   Genes: NC_022997_1_1534510_1533278 or NC_022997_1_1538141_1536915 or NC_022997_1_200861_199635 or NC_022997_1_2355438_2354185 or NC_022997_1_2397655_2396450 or NC_022997_1_964286_963027

62. MALONYL-ACPDECARBOX-RXN, EC 2.3.1.179, 2.3.1.41
   H+ + Malonyl-acyl-carrierprotein- => CO2 + Acetyl-ACP  (cytosol)
   Genes: NC_022997_1_1534510_1533278 or NC_022997_1_1538141_1536915 or NC_022997_1_200861_199635 or NC_022997_1_2355438_2354185 or NC_022997_1_2397655_2396450 or NC_022997_1_964286_963027

63. Acyl-[acyl-carrier-protein]:malonyl-[acyl-carrier-protein] C-acyltransferase (decarboxylating), EC 2.3.1.179, 2.3.1.41
   H+ + Malonyl-acyl-carrierprotein- + Acetyl-ACP => CO2 + Acetoacetyl-ACP + ACP  (cytosol)
   Genes: NC_022997_1_123013_123939 or NC_022997_1_1534510_1533278 or NC_022997_1_1538141_1536915 or NC_022997_1_200861_199635 or NC_022997_1_2238849_2237194 or NC_022997_1_2355438_2354185 or NC_022997_1_2397655_2396450 or NC_022997_1_3538040_3537075 or NC_022997_1_964286_963027
   KEGG R04355; MetaNetX MNXR100912

Genes: NC_022997_1_1718990_1718232, NC_022997_1_199452_198685, NC_022997_1_2238849_2237194, NC_022997_1_201455_200946, NC_022997_1_2357019_2356279, NC_022997_1_123013_123939, NC_022997_1_1534510_1533278, NC_022997_1_1538141_1536915, NC_022997_1_200861_199635, NC_022997_1_2355438_2354185, NC_022997_1_2397655_2396450, NC_022997_1_3538040_3537075, NC_022997_1_964286_963027, NC_022997_1_1657928_1660060, NC_022997_1_739528_737252